NT5011 (franciscozorrilla/melanie_screen_GEMs): Fatty acid activation
Organism: an organism or community that the file does not name
3 reactions and 2 genes.
The model file names no subsystems; reactions are grouped by the subsystem or pathway that their identifiers have in BiGG, VMH, KEGG or MetaCyc, so a group may be only a fragment of its pathway.

1. Fatty acid  CoA ligase  hexadecanoate, EC 6.2.1.3
   ATP + Coenzyme A + Hexadecanoate (n-C16:0) -> AMP + Palmitoyl-CoA (n-C16:0CoA) + Diphosphate  (cytosol)
   Genes: NZ_LR027880_1_3502 or NZ_LR027880_1_3509

2. Fatty acid  CoA ligase  hexadecenoate
   ATP + Coenzyme A + Hexadecenoate (n-C16:1) -> AMP + Hexadecenoyl-CoA (n-C16:1CoA) + Diphosphate  (cytosol)
   Genes: NZ_LR027880_1_3502 or NZ_LR027880_1_3509

3. Fatty acid  CoA ligase  octadecenoate
   ATP + Coenzyme A + Octadecenoate (n-C18:1) -> AMP + Octadecenoyl-CoA (n-C18:1CoA) + Diphosphate  (cytosol)
   Genes: NZ_LR027880_1_3502 or NZ_LR027880_1_3509